AGORA 1.03 Eubacterium sulci ATCC 35585: Lysine metabolism
Organism: Eubacterium sulci ATCC 35585
10 reactions and 9 genes.

- N2-Acetyl-L-aminoadipyl-delta-phosphate + NADPH → N2-Acetyl-L-aminoadipate semialdehyde + NADP+ + phosphate in the cytosol. Lysine biosynthesis AAA pathway 2/AcetylCoA to Lysine, encoded by g.216330.CDS.259.
- H2O + N6-Acetyl-LL-2,6-diaminoheptanedioate ⇌ LL-2,6-Diaminoheptanedioate + acetate in the cytosol. N-acetyl-L,L-diaminopimelate deacetylase (EC 3.5.1.47), encoded by g.216330.CDS.749 or g.216330.CDS.1207.
- LL-2,6-Diaminoheptanedioate + 2-Oxoglutarate ⇌ L-glutamate(1-) + H2O + H+ + 2,3,4,5-Tetrahydrodipicolinate in the cytosol. L,L-diaminopimelate aminotransferase, no gene assigned.
- 2,3-Dihydrodipicolinate + H+ + NADPH ⇌ NADP+ + 2,3,4,5-Tetrahydrodipicolinate in the cytosol. Dihydrodipicolinate reductase (NADPH), reversible, no gene assigned.
- LL-2,6-Diaminoheptanedioate ⇌ meso-2,6-Diaminoheptanedioate in the cytosol. diaminopimelate epimerase (EC 5.1.1.7), encoded by g.216330.CDS.907.
- meso-2,6-Diaminoheptanedioate + H+ → CO2 + L-lysinium(1+) in the cytosol. diaminopimelate decarboxylase (EC 4.1.1.20), encoded by g.216330.CDS.983.
- L-lysinium(1+) ⇌ (3S)-3,6-Diaminohexanoate in the cytosol. Lysine 2,3-aminomutase (EC 5.4.3.2), encoded by g.216330.CDS.992.
- (3S)-3,6-Diaminohexanoate ⇌ (3S,5S)-3,5-Diaminocaproate in the cytosol. (3S)-3,6-Diaminohexanoate 5,6-aminomutase, encoded by g.216330.CDS.597 or g.216330.CDS.957.
- H+ + L-lysinium(1+) → 1,5-Diaminopentane + CO2 in the cytosol. lysine decarboxylase (EC 4.1.1.18), encoded by g.216330.CDS.344.
- L-2-Amino-6-oxopimelate → H2O + H+ + 2,3,4,5-Tetrahydrodipicolinate in the cytosol. L-2-Amino-6-oxopimelate conversion to 2,3,4,5-Tetrahydrodipicolinate (spontaneous), encoded by unknown gene.

Genes: g.216330.CDS.597, g.216330.CDS.957, g.216330.CDS.259, g.216330.CDS.749, g.216330.CDS.1207, g.216330.CDS.983, g.216330.CDS.907, g.216330.CDS.992, g.216330.CDS.344